CA1 (SystemsBioinformatics/pub-data): Alanine and Aspartate Metabolism
Organism: an organism or community that the file does not name
7 reactions and 11 genes.
The model file names no subsystems; reactions are grouped by the subsystem or pathway that their identifiers have in BiGG, VMH, KEGG or MetaCyc, so a group may be only a fragment of its pathway.

- L-Alanine ⇌ D-Alanine in the cytosol. Alanine racemase (EC 5.1.1.1), encoded by BP1221. BioCyc: META:ALARACECAT-RXN
BioPath Reaction: RXN01498
MetaNetX (MNX) Equation: MNXR626
KEGG Reaction: R00401
RHEA: 20249;20250;20251;20252
UniPathway Reaction: UCR00401;UER00497
- H2O + Flavin adenine dinucleotide oxidized + D-Alanine → Ammonium + Pyruvate + Flavin adenine dinucleotide reduced in the cytosol. D-Amino acid dehydrogenase (EC 1.4.99.1), encoded by BP1818 or BP3009. MetaNetX (MNX) Equation: MNXR82105
- 2-Oxoglutarate + L-Alanine ⇌ L-Glutamate + Pyruvate in the cytosol. L-alanine transaminase (EC 2.6.1.2), encoded by BP1062 or BP2785. BioCyc: META:ALANINE-AMINOTRANSFERASE-RXN;META:RXN-13698
MetaNetX (MNX) Equation: MNXR32635
KEGG Reaction: R00258
RHEA: 19453;19454;19455;19456
UniPathway Reaction: UCR00258;UER00586
- 2-Oxoglutarate + L-Aspartate ⇌ L-Glutamate + Oxaloacetate in the cytosol. Aspartate transaminase (EC 2.6.1.1), encoded by BP1062 or BP1185 or BP2580 or BP3870. BioCyc: META:ASPAMINOTRANS-RXN;META:RXN-13697
MetaNetX (MNX) Equation: MNXR32641
KEGG Reaction: R00355
RHEA: 21824;21825;21826;21827
UniPathway Reaction: UCR00355;UER01024
- H+ + Nicotinamide adenine dinucleotide phosphate - reduced + 4-Phospho-L-aspartate → Phosphate + Nicotinamide adenine dinucleotide phosphate + L-Aspartate 4-semialdehyde in the cytosol. Aspartate semialdehyde dehydrogenase  irreversible (EC 1.2.1.11), encoded by BP1484. BioCyc: META:ASPARTATE-SEMIALDEHYDE-DEHYDROGENASE-RXN
MetaNetX (MNX) Equation: MNXR832
KEGG Reaction: R02291
RHEA: 24284;24285;24286;24287
UniPathway Reaction: UCR02291;UER00016;UER00463;UER00464
- H2O + L-Asparagine → Ammonium + L-Aspartate in the cytosol. L-asparaginase (EC 3.5.1.38), encoded by BP2398. MetaNetX (MNX) Equation: MNXR81754
- ATP + H2O + L-Aspartate + L-Glutamine → L-Glutamate + H+ + AMP + Diphosphate + L-Asparagine in the cytosol. Asparagine synthase (glutamine-hydrolysing) (EC 6.3.5.4), encoded by BP3146. BioCyc: META:ASNSYNB-RXN
MetaNetX (MNX) Equation: MNXR33036
KEGG Reaction: R00578
RHEA: 12228;12229;12230;12231
UniPathway Reaction: UCR00578;UER00195

Genes: BP1221, BP1062, BP2785, BP1484, BP2398, BP3146, BP1185, BP2580, BP3870, BP1818, BP3009